Fatty Acid Degradation in Kallipyga massiliensis ph2
Subsystem of 1118059.3 (emmamglass/ProbioticsAndWomensHealth), a genome-scale metabolic model of Kallipyga massiliensis ph2. It holds 5 reactions and 6 genes.
The model file names no subsystems; reactions are grouped by the subsystem or pathway that their identifiers have in BiGG, VMH, KEGG or MetaCyc, so a group may be only a fragment of its pathway.
The model names genes by KEGG entries, such as fnu:FN1424. These are probably homologs, not this organism's own genes.

- FAD + Butyryl-CoA <-> Crotonyl-CoA + FADH2 in the cytosol. Butanoyl-CoA:oxygen 2-oxidoreductase (EC 1.3.3.6, 1.3.8.1, 1.3.99.-), encoded by fnu:FN1424 or apr:Apre_1356 or ctc:CTC_01387.
- H2O + Crotonyl-CoA <-> (S)-3-Hydroxybutyryl-CoA in the cytosol. Probable Enoyl-Coa Hydratase/Isomerase (EC 4.2.1.-, 4.2.1.17, 4.2.1.55), encoded by cso:CLS_36800.
- Glutaryl-CoA + FAD + H+ <-> CO2 + Crotonyl-CoA + FADH2 in the cytosol. Glutaryl-CoA:(acceptor) 2,3-oxidoreductase (decarboxylating) (EC 1.3.99.7), no gene assigned.
- 2 Acetyl-CoA <-> CoA + Acetoacetyl-CoA in the cytosol. Acetyl-Coa C-Acyltransferase, Putative / 3-Ketoacyl-Coa Thiolase, Putative (EC 2.3.1.9), encoded by bprs:CK3_18910.
- 1-Alcohol + NAD <-> NADH + H+ + RCHO in the cytosol. primary_alcohol:NAD+ oxidoreductase (EC 1.1.1.1, 1.1.1.71), encoded by ock:EXM22_12425.